AGORA2 Escherichia coli KTE84: Lipopolysaccharide biosynthesis
Organism: Escherichia coli KTE84
30 reactions and 33 genes.

- D-Arabinose 5-phosphate + H2O + Phosphoenolpyruvate <-> 3-Deoxy-D-manno-octulosonate 8-phosphate + phosphate in the cytosol. 3-deoxy-D-manno-octulosonic-acid 8-phosphate synthease, reversible (EC 2.5.1.55), encoded by A1W3_RS12840. MetaNetX MNXR3176.
- H2O + 3-Deoxy-D-manno-octulosonate 8-phosphate -> 3-Deoxy-D-manno-2-octulosonate + phosphate in the cytosol. 3-deoxy-manno-octulosonate-8-phosphatase (EC 3.1.3.45), encoded by WP_000030015.1 or A1W3_RS03650. MetaNetX MNXR3175.
- CTP + 3-Deoxy-D-manno-2-octulosonate -> CMP-3-deoxy-D-manno-octulosonate + Diphosphate in the cytosol. 3-deoxy-manno-octulosonate cytidylyltransferase (EC 2.7.7.38), encoded by (A1W3_RS14110 or WP_000011621.1) or (A1W3_RS12150 or WP_000922441.1 or A1W3_RS17730). MetaNetX MNXR69298.
- CMP-3-deoxy-D-manno-octulosonate + KDO-lipid IV(A) <-> CMP + H+ + KDO(2)-lipid IV(A) in the cytosol. 3-deoxy-D-manno-octulosonic acid transferase (EC 2.4.99.13), no gene assigned. MetaNetX MNXR3620.
- Dodecanoyl-ACP (n-C12:0ACP) + KDO(2)-lipid IV(A) -> acyl carrier protein + KDO(2)-lipid IV(A) with laurate in the cytosol. Endotoxin Synthesis (lauroyl transferase) (EC 2.3.1.-), encoded by A1W3_RS07530 or A1W3_RS10360 or A1W3_RS13535 or WP_001591899.1. MetaNetX MNXR37169.
- KDO(2)-lipid IV(A) with laurate + Myristoyl-ACP (n-C14:0ACP) -> acyl carrier protein + KDO(2)-lipid (A) in the cytosol. Endotoxin Synthesis (myristoyl transferase) (EC 2.3.1.-), encoded by WP_001592118.1. MetaNetX MNXR26675.
- ADP-L-glycero-D-manno-heptose + KDO(2)-lipid (A) -> ADP + H+ + heptosyl-kdo2-lipidA in the cytosol. heptosyltransferase I (LPS core synthesis) (EC 2.4.1.-), encoded by A1W3_RS01475. MetaNetX MNXR2941.
- ADP-L-glycero-D-manno-heptose + heptosyl-kdo2-lipidA -> ADP + H+ + heptosyl-heptosyl-kdo2-lipidA in the cytosol. heptosyltransferase II (LPS core synthesis) (EC 2.4.1.-), encoded by A1W3_RS01480. MetaNetX MNXR2942.
- ATP + heptosyl-heptosyl-kdo2-lipidA -> ADP + H+ + phospho-heptosyl-heptosyl-kdo2-lipidA in the cytosol. LPS heptose kinase I (LPS core synthesis) (EC 2.7.1.166), encoded by A1W3_RS01440. MetaNetX MNXR69227.
- ADP-L-glycero-D-manno-heptose + phospho-heptosyl-heptosyl-kdo2-lipidA -> ADP + H+ + heptosyl-phospho-heptosyl-heptosyl-kdo2-lipidA in the cytosol. heptosyltransferase III (LPS core synthesis) (EC 2.4.1.-), encoded by A1W3_RS01430. MetaNetX MNXR83108.
- ATP + heptosyl-phospho-heptosyl-heptosyl-kdo2-lipidA -> ADP + H+ + phospho-heptosyl-phospho-heptosyl-heptosyl-kdo2-lipidA in the cytosol. LPS heptose kinase II (LPS core synthesis) (EC 2.7.1.167), encoded by A1W3_RS01455. MetaNetX MNXR69228.
- CMP-3-deoxy-D-manno-octulosonate + phospho-heptosyl-phospho-heptosyl-heptosyl-kdo2-lipidA -> CMP + H+ + kdo-phospho-heptosyl-phospho-heptosyl-heptosyl-kdo2-lipidA in the cytosol. 3-deoxy-D-manno-octulosonic acid transferase III (LPS core biosynthesis) (EC 2.4.99.12), no gene assigned. MetaNetX MNXR69478.
- dTDP-L-rhamnose + kdo-phospho-heptosyl-phospho-heptosyl-heptosyl-kdo2-lipidA -> dTDP + H+ + inner core oligosaccharide lipid A (E coli) in the cytosol. rhamnosyltransferase I (LPS core biosynthesis) (EC 2.4.1.-), no gene assigned. MetaNetX MNXR94267.
- inner core oligosaccharide lipid A (E coli) + UDPglucose -> glucosyl-inner core oligosaccharide lipid A + H+ + UDP in the cytosol. glucosyltransferase I (LPS core synthesis) (EC 2.4.1.-), encoded by A1W3_RS01435. MetaNetX MNXR94192.
- glucosyl-inner core oligosaccharide lipid A + UDPglucose -> galactosyl-glucosyl-inner core oligosaccharide lipid A + H+ + UDP in the cytosol. galactosyltransferase I (LPS core synthesis) (EC 2.4.1.-), no gene assigned. MetaNetX MNXR69104.
- galactosyl-glucosyl-inner core oligosaccharide lipid A + UDPglucose -> glucosyl-galactosyl-glucosyl-inner core oligosaccharide lipid A + H+ + UDP in the cytosol. glucosyltransferase II (LPS core synthesis) (EC 2.4.1.-), no gene assigned. MetaNetX MNXR69158.
- glucosyl-galactosyl-glucosyl-inner core oligosaccharide lipid A + UDPglucose -> glucosyl-glucosyl-galactosyl-glucosyl-inner core oligosaccharide lipid A + H+ + UDP in the cytosol. glucosyltransferase III (LPS core synthesis) (EC 2.4.1.-), encoded by A1W3_RS01460. MetaNetX MNXR69159.
- ADP-L-glycero-D-manno-heptose + glucosyl-glucosyl-galactosyl-glucosyl-inner core oligosaccharide lipid A -> ADP + core oligosaccharide lipid A + H+ in the cytosol. heptosyltransferase IV (LPS core synthesis) (EC 2.4.1.56), no gene assigned. MetaNetX MNXR83109.
- CMP-3-deoxy-D-manno-octulosonate + 2,3,23-Tetrakis(beta-hydroxymyristoyl)-D-glucosaminyl-1,6-beta-D-glucosamine 1,4-bisphosphate -> CMP + H+ + KDO-lipid IV(A) in the cytosol. 3-deoxy-D-manno-octulosonic acid transferase (EC 2.4.99.12), no gene assigned. MetaNetX MNXR3619.
- Sedoheptulose 7-phosphate <-> D-Glycero-D-manno-heptose 7-phosphate in the cytosol. sedoheptulose 7-phosphate isomerase (reversible) (EC 5.3.1.-), no gene assigned. MetaNetX MNXR19002.
- ATP + D-Glycero-D-manno-heptose 7-phosphate -> ADP + D-Glycero-D-manno-heptose 1,7-bisphosphate + H+ in the cytosol. D-glycero-D-manno-heptose 7-phosphate kinase (EC 2.7.1.167, 2.7.7.70), no gene assigned. MetaNetX MNXR58824.
- D-Glycero-D-manno-heptose 1,7-bisphosphate + H2O -> D-Glycero-D-manno-heptose 1-phosphate + phosphate in the cytosol. D-glycero-D-manno-heptose 1,7-bisphosphate phosphatase (EC 3.1.3.82, 3.1.3.83), encoded by A1W3_RS17600 or WP_001592134.1. MetaNetX MNXR2786.
- ATP + D-Glycero-D-manno-heptose 1-phosphate + H+ -> ADP-D-glycero-D-manno-heptose + Diphosphate in the cytosol. D-glycero-D-manno-hepose 1-phosphate adenyltransferase (EC 2.7.1.167, 2.7.7.70), no gene assigned. MetaNetX MNXR74523.
- ADP-D-glycero-D-manno-heptose -> ADP-L-glycero-D-manno-heptose in the cytosol. ADP-D-glycero-D-manno-heptose epimerase (EC 5.1.3.20), encoded by A1W3_RS01485 or WP_001591447.1. MetaNetX MNXR74422.
- dTDP-4-dehydro-6-deoxy-L-mannose(2-) + H+ + NADPH <-> dTDP-L-rhamnose + NADP+ in the cytosol. dTDP-4-dehydrorhamnose reductase, reversible (EC 1.1.1.133), no gene assigned. MetaNetX MNXR69950.
- H2O + UDP-3-O-(3-hydroxytetradecanoyl)-N-acetylglucosamine -> Acetate + UDP-3-O-(3-hydroxytetradecanoyl)-D-glucosamine in the cytosol. UDP-3-O-acetylglucosamine deacetylase (EC 3.5.1.108), encoded by WP_000595482.1 or A1W3_RS18130. MetaNetX MNXR56025.
- (R)-3-Hydroxytetradecanoyl-[acyl-carrier protein] + UDP-3-O-(3-hydroxytetradecanoyl)-D-glucosamine -> acyl carrier protein + H+ + UDP-2,3-bis(3-hydroxytetradecanoyl)glucosamine in the cytosol. UDP-3-O-(3-hydroxymyristoyl)glucosamine acyltransferase (EC 2.3.1.191), encoded by A1W3_RS17710. MetaNetX MNXR38093.
- 2,3-Bis(3-hydroxytetradecanoyl)-beta-D-glucosaminyl 1-phosphate + UDP-2,3-bis(3-hydroxytetradecanoyl)glucosamine -> H+ + Lipid A Disaccharide + UDP in the cytosol. Lipid A disaccaride synthase (EC 2.4.1.182), encoded by A1W3_RS17695 or WP_000139678.1. MetaNetX MNXR55674.
- ATP + Lipid A Disaccharide -> ADP + H+ + 2,3,23-Tetrakis(beta-hydroxymyristoyl)-D-glucosaminyl-1,6-beta-D-glucosamine 1,4-bisphosphate in the cytosol. Tetraacyldisaccharide 4kinase (EC 2.7.1.130), encoded by WP_000570514.1 or A1W3_RS14125. MetaNetX MNXR5010.
- H2O + UDP-2,3-bis(3-hydroxytetradecanoyl)glucosamine -> 2 H+ + 2,3-Bis(3-hydroxytetradecanoyl)-beta-D-glucosaminyl 1-phosphate + UMP in the cytosol. UDP-sugar hydrolase (EC 3.6.1.45), encoded by A1W3_RS16215 or WP_001591648.1. MetaNetX MNXR5314.

Genes: A1W3_RS01485, WP_001591447.1, A1W3_RS07530, A1W3_RS10360, A1W3_RS13535, WP_001591899.1, WP_001592118.1, A1W3_RS01435, A1W3_RS01460, A1W3_RS17600, WP_001592134.1, A1W3_RS01440, A1W3_RS01455, A1W3_RS01475, A1W3_RS01480, A1W3_RS01430, A1W3_RS14110, WP_000011621.1, A1W3_RS12150, WP_000922441.1, A1W3_RS17730, WP_000030015.1, A1W3_RS03650, A1W3_RS12840, A1W3_RS17695, WP_000139678.1, WP_000570514.1, A1W3_RS14125, A1W3_RS17710, WP_000595482.1, A1W3_RS18130, A1W3_RS16215, WP_001591648.1